One subsystem of Silicibacter_pomeroyi_DSS-3_SEED_model (yw595/SEED), a genome-scale metabolic model of Ruegeria pomeroyi: 7 reactions and 7 genes.

- H2O + N-Succinyl-L-2,6-diaminopimelate <=> Succinate + LL-2,6-Diaminopimelate in the cytosol. N-Succinyl-LL-2,6-diaminoheptanedioate amidohydrolase (EC 3.5.1.18), encoded by peg.3195.
- LL-2,6-Diaminopimelate <=> meso-2,6-Diaminopimelate in the cytosol. LL-2,6-Diaminoheptanedioate 2-epimerase (EC 5.1.1.7), encoded by peg.1139.
- H+ + meso-2,6-Diaminopimelate => CO2 + L-Lysine in the cytosol. meso-2,6-Diaminoheptanedioate carboxy-lyase (EC 4.1.1.20), encoded by peg.1218.
- H2O + Succinyl-CoA + tetrahydrodipicolinate <=> CoA + N-Succinyl-L-2-amino-6-oxopimelate in the cytosol. Succinyl-CoA:2,3,4,5-tetrahydropyridine-2,6-dicarboxylate (EC 2.3.1.117), encoded by peg.3202.
- 2-Oxoglutarate + N-Succinyl-L-2,6-diaminopimelate <=> L-Glutamate + N-Succinyl-L-2-amino-6-oxopimelate in the cytosol. N-Succinyl-L-2,6-diaminoheptanedioate:2-ocoglytarate (EC 2.6.1.17), encoded by peg.3308.
- NADP + tetrahydrodipicolinate <=> NADPH + H+ + Dihydrodipicolinate in the cytosol. 2,3,4,5-Tetrahydrodipicolinate:NADP+ oxidoreductase (EC 1.3.1.26), encoded by peg.3921.
- Pyruvate + L-Aspartate4-semialdehyde => 2 H2O + H+ + Dihydrodipicolinate in the cytosol. L-Aspartate-4-semialdehyde hydro-lyase (adding pyruvate and (EC 4.2.1.52), encoded by peg.4005.

Genes: peg.3195, peg.3202, peg.3921, peg.1218, peg.3308, peg.1139, peg.4005

Subsystem: Lysine Biosynthesis DAP Pathway